L-arginine biosynthesis IV (archaebacteria) in Thalassiosira pseudonana
Subsystem of phaeogem Thalassiosira pseudonana, a genome-scale metabolic model of Thalassiosira pseudonana. It holds 4 reactions and 7 genes.

reaction | equation | compartment | EC | gene rule | PMID
CARBPSYN-RXN: CPSase | 2 ATP + L-glutamine + hydrogencarbonate + H2O -> L-glutamate + carbamoyl phosphate + 2 ADP + phosphate + 2 H+ | cytosol | - | (THAPSDRAFT_22319) or (THAPSDRAFT_24248) or (THAPSDRAFT_40323) or (THAPSDRAFT_34595) | -
ORNCARBAMTRANSFER-RXN: Carbamoyl-phosphate:L-ornithine carbamoyltransferase | L-ornithine + carbamoyl phosphate <-> phosphate + H+ + L-citrulline | cytosol | - | THAPSDRAFT_997 | -
ARGSUCCINSYN-RXN: ASSY | L-aspartate + L-citrulline + ATP -> H+ + L-arginino-succinate + diphosphate + AMP | cytosol | - | THAPS_42719 | -
ARGSUCCINLYA-RXN: argininosuccinate lyase | L-arginino-succinate <-> L-arginine + fumarate | cytosol | - | THAPSDRAFT_29075 | -